Glycolysis/gluconeogenesis in Enterococcus faecalis Fly1
Subsystem of AGORA2 Enterococcus faecalis Fly1, a genome-scale metabolic model of Enterococcus faecalis Fly1, version 2.01. It holds 35 reactions and 69 genes.

reaction | equation | compartment | EC | gene rule | PMID
6PHBG: 6-phospho-beta-glucosidase | H2O + Salicin 6-phosphate → 2-(Hydroxymethyl)phenol + D-Glucose 6-phosphate | cytosol | 3.2.1.86 | WP_002375765.1 or WP_002375744.1 or EFKG_RS09125 or EFKG_RS16420 or EFKG_RS06110 or WP_029658957.1 or EFKG_RS11065 or WP_002377369.1 or EFKG_RS06015 or WP_002376200.1 or WP_002375743.1 or EFKG_RS06020 or EFKG_RS14655 or WP_002357694.1 or WP_002375460.1 or EFKG_RS15610 or EFKG_RS04430 | -
G6PI: alpha-D-Glucose 6-phosphate ketol-isomerase | D-Glucose 6-phosphate ⇌ beta-D-glucose 6-phosphate | cytosol | 5.3.1.9 | EFKG_RS15585 or WP_002357685.1 | -
G6PI3: beta-D-Glucose 6-phosphate ketol-isomerase | beta-D-glucose 6-phosphate ⇌ D-Fructose 6-phosphate | cytosol | 5.3.1.9 | EFKG_RS15585 or WP_002357685.1 | -
PFK: Phosphofructokinase | ATP + D-Fructose 6-phosphate → ADP + D-Fructose 1,6-bisphosphate + H+ | cytosol | 2.7.1.11 | 565649.5.734_22.peg | -
FBA: Fructose-Bisphosphate Aldolase | D-Fructose 1,6-bisphosphate ⇌ Dihydroxyacetone phosphate + Glyceraldehyde 3-phosphate | cytosol | 4.1.2.13 | 565649.5.2242_5.peg | -
TPI: Triose-Phosphate Isomerase | Dihydroxyacetone phosphate ⇌ Glyceraldehyde 3-phosphate | cytosol | 5.3.1.1 | 565649.5.1521_45.peg | -
GAPD: Glyceraldehyde-3-Phosphate Dehydrogenase | Glyceraldehyde 3-phosphate + NAD+ + phosphate ⇌ 3-Phospho-D-glyceroyl phosphate + H+ + NADH | cytosol | 1.2.1.12, 1.2.1.59 | - | -
DPGM: Diphosphoglyceromutase | 3-Phospho-D-glyceroyl phosphate ⇌ 2,3-bisphosphonato-D-glycerate(5-) + H+ | cytosol | 5.4.2.4 | EFKG_RS11715 | -
PGK: Phosphoglycerate Kinase | 3-Phospho-D-glycerate + ATP ⇌ 3-Phospho-D-glyceroyl phosphate + ADP | cytosol | 2.7.2.3 | 565649.5.1520_30.peg | -
FBP: Fructose-Bisphosphatase | D-Fructose 1,6-bisphosphate + H2O → D-Fructose 6-phosphate + phosphate | cytosol | 3.1.3.11 | 565649.5.1922_9.peg or 565649.5.1923_9.peg | -
PGI: Glucose-6-Phosphate Isomerase | D-Glucose 6-phosphate ⇌ D-Fructose 6-phosphate | cytosol | 5.3.1.9 | 565649.5.1998_27.peg | -
PGMT2: phosphoglucomutase | beta D-Glucose 1-phosphate ⇌ beta-D-glucose 6-phosphate | cytosol | 5.4.2.2 | (EFKG_RS08270 or WP_002376140.1 or EFKG_RS04685 or WP_002375514.1) or (EFKG_RS04685 or WP_002375514.1 or EFKG_RS08270 or WP_002376140.1) | -
PGMT: Phosphoglucomutase | D-Glucose 1-phosphate ⇌ D-Glucose 6-phosphate | cytosol | 5.4.2.2, 5.4.2.5, 5.4.2.8 | (WP_002375919.1 or WP_002376721.1) or (EFKG_RS04685 or WP_002375514.1 or WP_002376140.1 or EFKG_RS08270) | -
6PHBG2: Salicin 6 phosphate glucohydrolase | H2O + Salicin 6-phosphate → 2-(Hydroxymethyl)phenol + beta-D-glucose 6-phosphate | cytosol | 3.2.1.86 | (WP_002375765.1 or EFKG_RS09125 or WP_002375744.1 or EFKG_RS16420 or EFKG_RS06110 or WP_029658957.1 or EFKG_RS11065 or WP_002377369.1 or EFKG_RS06015 or WP_002376200.1 or WP_002375743.1 or EFKG_RS06020 or EFKG_RS14655 or EFKG_RS15610 or EFKG_RS04430 or WP_002375460.1 or WP_002357694.1) or (EFKG_RS06015 or WP_002376200.1 or WP_002375743.1 or EFKG_RS06020 or EFKG_RS14655 or WP_002357694.1 or WP_002375460.1 or EFKG_RS04430 or EFKG_RS15610 or WP_002375765.1 or WP_002375744.1 or EFKG_RS09125 or EFKG_RS06110 or EFKG_RS16420 or WP_029658957.1 or EFKG_RS11065 or WP_002377369.1) | -
AB6PGH: Arbutin 6-phosphate glucohydrolase | Arbutin 6-phosphate + H2O → D-Glucose 6-phosphate + Hydroquinone | cytosol | 3.2.1.86 | WP_002375765.1 or WP_002375744.1 or EFKG_RS09125 or EFKG_RS16420 or EFKG_RS06110 or WP_029658957.1 or EFKG_RS11065 or WP_002377369.1 or EFKG_RS06015 or WP_002376200.1 or WP_002375743.1 or EFKG_RS06020 or EFKG_RS14655 or WP_002375460.1 or WP_002357694.1 or EFKG_RS15610 or EFKG_RS04430 | -
AB6PGH2: Arbutin 6-phosphate glucohydrolase | Arbutin 6-phosphate + H2O → beta-D-glucose 6-phosphate + Hydroquinone | cytosol | 3.2.1.86 | (EFKG_RS14655 or WP_002357694.1 or WP_002375460.1 or EFKG_RS15610 or EFKG_RS04430 or WP_002376200.1 or EFKG_RS06015 or EFKG_RS06020 or WP_002375743.1 or EFKG_RS11065 or WP_002377369.1 or WP_002375744.1 or EFKG_RS09125 or WP_002375765.1 or WP_029658957.1 or EFKG_RS16420 or EFKG_RS06110) or (EFKG_RS06015 or WP_002376200.1 or WP_002375743.1 or EFKG_RS06020 or EFKG_RS14655 or EFKG_RS15610 or EFKG_RS04430 or WP_002375460.1 or WP_002357694.1 or WP_002375765.1 or EFKG_RS09125 or WP_002375744.1 or EFKG_RS06110 or EFKG_RS16420 or WP_029658957.1 or EFKG_RS11065 or WP_002377369.1) | -
AHPPM: alpha-D-Hexose 1-phosphate 1,6-phosphomutase | alpha-D-Hexose 1-phosphate ⇌ alpha-D-Hexose 6-phosphate | cytosol | - | WP_002376140.1 or EFKG_RS08270 or WP_002375514.1 or EFKG_RS04685 | -
ALCD2x: alcohol dehydrogenase (ethanol) | Ethanol + NAD+ ⇌ Acetaldehyde + H+ + NADH | cytosol | 1.1.1.1, 1.1.1.71 | (EFKG_RS14520 or EFKG_RS13555 or WP_002363984.1 or WP_002377344.1 or WP_002375532.1 or EFKG_RS08000) or (EFKG_RS08000 or WP_002375532.1 or WP_002377344.1 or WP_002363984.1 or EFKG_RS13555 or EFKG_RS14520) | -
ALDD2x: Aldehyde Dehydrogenase (Acetaldehyde, NAD) | Acetaldehyde + H2O + NAD+ → Acetate + 2 H+ + NADH | cytosol | 1.2.1.3, 1.2.1.5 | WP_002376404.1 | -
ACS: Acetyl Coenzyme A Synthetase | Acetate + ATP + CoA → Acetyl-CoA + AMP + Diphosphate | cytosol | 6.2.1.1 | - | -
PDHbr: pyruvate dehydrogenase (dihydrolipoamide) reversible | S-Acetyldihydrolipoamide + CoA ⇌ Acetyl-CoA + dihydrolipoamide | cytosol | 2.3.1.12 | EFKG_RS15880 | -
PDHc: pyruvate dehydrogenase (dihydrolipoamide dehydrogenase) | dihydrolipoamide + NAD+ → H+ + lipoamide + NADH | cytosol | 1.8.1.4 | EFKG_RS14400 or EFKG_RS15875 | -
BGLA1: 6-phospho-beta-glucosidase | 6-Phospho-beta-D-glucosyl-(1,4)-D-glucose + H2O → D-Glucose 6-phosphate + D-glucose | cytosol | 3.2.1.86 | (WP_002377369.1 or EFKG_RS11065 or EFKG_RS16420 or EFKG_RS06110 or WP_029658957.1 or WP_002375765.1 or WP_002375744.1 or EFKG_RS09125 or WP_002375460.1 or WP_002357694.1 or EFKG_RS04430 or EFKG_RS15610 or EFKG_RS14655 or WP_002375743.1 or EFKG_RS06020 or EFKG_RS06015 or WP_002376200.1) or (EFKG_RS14655 or WP_002375460.1 or WP_002357694.1 or EFKG_RS04430 or EFKG_RS15610 or WP_002376200.1 or EFKG_RS06015 or EFKG_RS06020 or WP_002375743.1 or EFKG_RS11065 or WP_002377369.1 or WP_002375744.1 or EFKG_RS09125 or WP_002375765.1 or WP_029658957.1 or EFKG_RS06110 or EFKG_RS16420) | -
GALM1r: aldose 1-epimerase (glucose), reversible | beta D-glucose ⇌ D-glucose | cytosol | 5.1.3.3 | WP_002363997.1 or EFKG_RS08265 or EFKG_RS17315 | -
HEX1: Hexokinase (D-Glucose:ATP) | ATP + D-glucose → ADP + D-Glucose 6-phosphate + H+ | cytosol | 2.7.1.1, 2.7.1.2 | WP_002356333.1 or EFKG_RS10185 | -
ENO: Enolase | D-Glycerate 2-phosphate ⇌ H2O + Phosphoenolpyruvate | cytosol | 4.2.1.11 | 565649.5.1522_3.peg | -
PYK: Pyruvate Kinase | ADP + H+ + Phosphoenolpyruvate → ATP + Pyruvate | cytosol | 2.7.1.40 | 565649.5.735_36.peg | -
LDH_L: L-Lactate Dehydrogenase | L-lactate + NAD+ ⇌ H+ + NADH + Pyruvate | cytosol | 1.1.1.27 | (WP_002356251.1 or EFKG_RS06805 or EFKG_RS09895 or WP_002358635.1) or (WP_002358635.1 or EFKG_RS09895 or EFKG_RS06805 or WP_002356251.1) | -
PPDK: Pyruvate,phosphate dikinase. | ATP + phosphate + Pyruvate → AMP + H+ + Phosphoenolpyruvate + Diphosphate | cytosol | 2.7.9.1 | WP_002376207.1 or EFKG_RS08610 | -
FRUK: fructose-1-phosphate kinase | ATP + D-Fructose 1-phosphate → ADP + D-Fructose 1,6-bisphosphate + H+ | cytosol | 2.7.1.56 | ((EFKG_RS13705 or WP_002377209.1 or EFKG_RS07050) and (WP_002363177.1 or EFKG_RS07170 or EFKG_RS07050 or WP_002375928.1)) or (WP_002377863.1 or EFKG_RS17310) | -
HEXb: ATPD-glucose 6-phosphotransferase | ATP + beta D-glucose → ADP + beta-D-glucose 6-phosphate + H+ | cytosol | 2.7.1.1 | EFKG_RS10185 or WP_002356333.1 | -
PEHL: 3-Phospho-D-erythronate hydro-lyase | 3-Phospho-D-erythronate ⇌ H2O + Phosphoenol-4-deoxy-3-tetrulosonate | cytosol | - | WP_002375853.1 or EFKG_RS06600 | -
PFK_2: Phosphofructokinase | ATP + D-Tagatose 6-phosphate → ADP + H+ + D-Tagatose 1,6-biphosphate | cytosol | 2.7.1.11 | ((WP_002375928.1 or EFKG_RS07170 or EFKG_RS07050 or WP_002363177.1) and (EFKG_RS13705 or WP_002377209.1 or EFKG_RS07050)) or EFKG_RS08715 or EFKG_RS07275 or (WP_002377863.1 or EFKG_RS17310) | -
PGM: Phosphoglycerate Mutase | D-Glycerate 2-phosphate ⇌ 3-Phospho-D-glycerate | cytosol | 5.4.2.1, 5.4.2.11, 5.4.2.12 | 565649.5.1069_33.peg | -
r0392: D-Glyceraldehyde:NAD+ Oxidoreductase Ec:1.2.1.3 | D-Glyceraldehyde + H2O + NAD+ ⇌ D-glycerate + 2 H+ + NADH | cytosol | 1.2.1.3 | WP_002376404.1 | -